A KEGG organism pathway
Organism: Yamadazyma tenuis (Eukaryotes > Fungi > Ascomycetes > Pichiomycetes)
The steps and any description are KEGG's general ones. This genome's genes are matched to them by orthology.

## Reaction sequence 1
1. Pyruvate => (S)-2-Acetolactate. (S)-2-Acetolactate + CO2 <=> 2 Pyruvate (R00226, EC 2.2.1.6). Catalysed by acetolactate synthase I/II/III large subunit: ILV2 (18248247); acetolactate synthase I/III small subunit: ILV6 (18246752).
2. (S)-2-Acetolactate <=> 3-Hydroxy-3-methyl-2-oxobutanoic acid (R05071, EC 1.1.1.86). Catalysed by ketol-acid reductoisomerase: ILV5 (18247942).
3. 3-Hydroxy-3-methyl-2-oxobutanoic acid => (R)-2,3-Dihydroxy-3-methylbutanoate. (R)-2,3-Dihydroxy-3-methylbutanoate + NADP+ <=> 3-Hydroxy-3-methyl-2-oxobutanoic acid + NADPH + H+ (R04440, EC 1.1.1.86). Catalysed by ketol-acid reductoisomerase: ILV5.
- Alternative to steps 2-3: (S)-2-Acetolactate => (R)-2,3-Dihydroxy-3-methylbutanoate. (R)-2,3-Dihydroxy-3-methylbutanoate + NADP+ <=> (S)-2-Acetolactate + NADPH + H+ (R04439, EC 1.1.1.86). Catalysed by ketol-acid reductoisomerase: ILV5.
4. (R)-2,3-Dihydroxy-3-methylbutanoate => 3-Methyl-2-oxobutanoic acid. (R)-2,3-Dihydroxy-3-methylbutanoate <=> 3-Methyl-2-oxobutanoic acid + H2O (R04441, EC 4.2.1.9). Catalysed by dihydroxy-acid dehydratase: ILV3 (18247235).
5. 3-Methyl-2-oxobutanoic acid <=> L-Valine. L-Valine + 2-Oxoglutarate <=> 3-Methyl-2-oxobutanoic acid + L-Glutamate (R01214, EC 2.6.1.42). Catalysed by branched-chain amino acid aminotransferase: BAT21 (18247834).
6. New starting compound: 2-Oxobutanoate => (S)-2-Aceto-2-hydroxybutanoate. Pyruvate + 2-Oxobutanoate <=> (S)-2-Aceto-2-hydroxybutanoate + CO2 (R08648, EC 2.2.1.6). Catalysed by acetolactate synthase I/II/III large subunit: ILV2; acetolactate synthase I/III small subunit: ILV6.
7. (S)-2-Aceto-2-hydroxybutanoate <=> (R)-3-Hydroxy-3-methyl-2-oxopentanoate (R05069, EC 1.1.1.86). Catalysed by ketol-acid reductoisomerase: ILV5.
8. (R)-3-Hydroxy-3-methyl-2-oxopentanoate => (R)-2,3-Dihydroxy-3-methylpentanoate. (R)-2,3-Dihydroxy-3-methylpentanoate + NADP+ <=> (R)-3-Hydroxy-3-methyl-2-oxopentanoate + NADPH + H+ (R05068, EC 1.1.1.86). Catalysed by ketol-acid reductoisomerase: ILV5.
9. (R)-2,3-Dihydroxy-3-methylpentanoate => (S)-3-Methyl-2-oxopentanoic acid. (R)-2,3-Dihydroxy-3-methylpentanoate <=> (S)-3-Methyl-2-oxopentanoic acid + H2O (R05070, EC 4.2.1.9). Catalysed by dihydroxy-acid dehydratase: ILV3.
10. (S)-3-Methyl-2-oxopentanoic acid <=> L-Isoleucine. L-Isoleucine + 2-Oxoglutarate <=> (S)-3-Methyl-2-oxopentanoic acid + L-Glutamate (R02199, EC 2.6.1.42). Catalysed by branched-chain amino acid aminotransferase: BAT21.

## Reaction sequence 2
1. Oxaloacetate + Acetyl-CoA => Citrate. Citrate + CoA <=> Acetyl-CoA + H2O + Oxaloacetate (R00351, EC 2.3.3.1). Catalysed by citrate synthase: CIT1 (18249275).
2. Citrate => Isocitrate. Citrate <=> cis-Aconitate + H2O (R01325, EC 4.2.1.3). Catalysed by aconitate hydratase: ACO1 (18250639). Then: Isocitrate <=> cis-Aconitate + H2O (R01900, EC 4.2.1.3). Catalysed by aconitate hydratase: ACO1. Alternatively: Citrate <=> Isocitrate (R01324, EC 4.2.1.3). Catalysed by aconitate hydratase: ACO1.
3. Isocitrate => 2-Oxoglutarate. Isocitrate + NADP+ <=> Oxalosuccinate + NADPH + H+ (R01899, EC 1.1.1.42). Catalysed by isocitrate dehydrogenase: IDP1 (18247306), IDP2 (18247786). Then: Oxalosuccinate <=> 2-Oxoglutarate + CO2 (R00268, EC 1.1.1.42). Catalysed by isocitrate dehydrogenase: IDP1, IDP2. Alternatively: Isocitrate + NADP+ <=> 2-Oxoglutarate + CO2 + NADPH + H+ (R00267, EC 1.1.1.42). Catalysed by isocitrate dehydrogenase: IDP1, IDP2. Alternatively: Isocitrate + NAD+ <=> 2-Oxoglutarate + CO2 + NADH + H+ (R00709, EC 1.1.1.41). Catalysed by isocitrate dehydrogenase (NAD+): IDH1 (18245803), IDH2 (18246725).

## Reaction sequence 3
1. 2-Oxoglutarate + Acetyl-CoA => (R)-2-Hydroxybutane-1,2,4-tricarboxylate. Acetyl-CoA + H2O + 2-Oxoglutarate <=> (R)-2-Hydroxybutane-1,2,4-tricarboxylate + CoA (R00271, EC 2.3.3.14). Catalysed by homocitrate synthase: LYS22 (18246775), LYS21 (18248055).
2. (R)-2-Hydroxybutane-1,2,4-tricarboxylate => (Z)-But-1-ene-1,2,4-tricarboxylate. (R)-2-Hydroxybutane-1,2,4-tricarboxylate <=> (Z)-But-1-ene-1,2,4-tricarboxylate + H2O (R03444, EC 4.2.1.-). Catalysed by homoaconitase: ACO2 (18245525).
3. (Z)-But-1-ene-1,2,4-tricarboxylate => Homoisocitrate. Homoisocitrate <=> (Z)-But-1-ene-1,2,4-tricarboxylate + H2O (R04371, EC 4.2.1.36). Catalysed by homoaconitate hydratase: LYS4 (18246180).
4. Homoisocitrate => 2-Oxoadipate. Homoisocitrate + NAD+ <=> 2-Oxoadipate + CO2 + NADH + H+ (R01934, EC 1.1.1.87). Catalysed by homoisocitrate dehydrogenase: LYS12 (18246588).

## Reaction sequence 4
1. 3-Methyl-2-oxobutanoic acid + Acetyl-CoA => alpha-Isopropylmalate. alpha-Isopropylmalate + CoA <=> Acetyl-CoA + 3-Methyl-2-oxobutanoic acid + H2O (R01213, EC 2.3.3.13). Catalysed by 2-isopropylmalate synthase: LEU4 (18245905), LEU42 (18246893).
2. alpha-Isopropylmalate => (2R,3S)-3-Isopropylmalate. alpha-Isopropylmalate <=> 2-Isopropylmaleate + H2O (R03968, EC 4.2.1.33). Catalysed by 3-isopropylmalate dehydratase: LEU1 (18250352). Then: (2R,3S)-3-Isopropylmalate <=> 2-Isopropylmaleate + H2O (R04001, EC 4.2.1.33). Catalysed by 3-isopropylmalate dehydratase: LEU1.
3. (2R,3S)-3-Isopropylmalate => 4-Methyl-2-oxopentanoate. (2R,3S)-3-Isopropylmalate + NAD+ <=> (2S)-2-Isopropyl-3-oxosuccinate + NADH + H+ (R04426, EC 1.1.1.85). Catalysed by 3-isopropylmalate dehydrogenase: LEU2 (18250617). Then: 4-Methyl-2-oxopentanoate + CO2 <=> (2S)-2-Isopropyl-3-oxosuccinate (R01652). Non-enzymatic.

## Further reactions
- L-Glutamate => N-Acetyl-L-glutamate. Acetyl-CoA + L-Glutamate <=> CoA + N-Acetyl-L-glutamate (R00259, EC 2.3.1.1). Catalysed by amino-acid N-acetyltransferase: ARG2 (18248948); glutamate N-acetyltransferase / amino-acid N-acetyltransferase: ECM42 (18246062).
- N-Acetylornithine => L-Ornithine. N-Acetylornithine + L-Glutamate <=> L-Ornithine + N-Acetyl-L-glutamate (R02282, EC 2.3.1.35). Catalysed by glutamate N-acetyltransferase / amino-acid N-acetyltransferase: ECM42.
- D-erythro-3-Methylmalate => 2-Oxobutanoate. 2-Oxobutanoate + CO2 + NADH + H+ <=> D-erythro-3-Methylmalate + NAD+ (R00994, EC 1.1.1.85). Catalysed by 3-isopropylmalate dehydrogenase: LEU2.
- L-Aspartate => 4-Phospho-L-aspartate. ATP + L-Aspartate <=> ADP + 4-Phospho-L-aspartate (R00480, EC 2.7.2.4). Catalysed by aspartate kinase: HOM3 (18247001).
- 4-Phospho-L-aspartate => L-Aspartate 4-semialdehyde. L-Aspartate 4-semialdehyde + Orthophosphate + NADP+ <=> 4-Phospho-L-aspartate + NADPH + H+ (R02291, EC 1.2.1.11). Catalysed by aspartate-semialdehyde dehydrogenase: HOM2 (18246466).
- 2-Oxoglutarate <=> L-Glutamate. L-Alanine + 2-Oxoglutarate <=> Pyruvate + L-Glutamate (R00258, EC 2.6.1.2). Catalysed by alanine transaminase: ALT1 (18246942).
- Links 2-Oxoglutarate + L-Phenylalanine and L-Glutamate + Phenylpyruvate. L-Phenylalanine + 2-Oxoglutarate <=> Phenylpyruvate + L-Glutamate (R00694, EC 2.6.1.1, 2.6.1.5, 2.6.1.57). Catalysed by aromatic amino acid aminotransferase I / 2-aminoadipate transaminase: ARO8 (18250423); aspartate aminotransferase, cytoplasmic: AAT21 (18247142), PSN45_005148 (18248804), AAT22 (18249071), PSN45_000924 (18249134).
- Links 2-Oxoglutarate + L-Tyrosine and L-Glutamate + 3-(4-Hydroxyphenyl)pyruvate. L-Tyrosine + 2-Oxoglutarate <=> 3-(4-Hydroxyphenyl)pyruvate + L-Glutamate (R00734, EC 2.6.1.1, 2.6.1.5, 2.6.1.57). Catalysed by aromatic amino acid aminotransferase I / 2-aminoadipate transaminase: ARO8; aspartate aminotransferase, cytoplasmic: AAT21, PSN45_005148, AAT22, PSN45_000924.
- 2-Oxoglutarate => Succinyl-CoA. 2-Oxoglutarate + CoA + NAD+ <=> Succinyl-CoA + CO2 + NADH + H+ (R08549, EC 1.2.1.105). Catalysed by 2-oxoglutarate dehydrogenase E1 component: KGD1 (18245655); dihydrolipoyl dehydrogenase: LPD1 (18248448); 2-oxoglutarate dehydrogenase E2 component (dihydrolipoamide succinyltransferase): KGD2 (18247138).
- Homoisocitrate => Oxaloglutarate. Homoisocitrate + NAD+ <=> Oxaloglutarate + NADH + H+ (R04862, EC 1.1.1.87). Catalysed by homoisocitrate dehydrogenase: LYS12.
- Oxaloglutarate => 2-Oxoadipate. Oxaloglutarate <=> 2-Oxoadipate + CO2 (R01936, EC 1.1.1.87). Catalysed by homoisocitrate dehydrogenase: LYS12.
- 2-Oxoadipate => Glutaryl-CoA. 2-Oxoadipate + CoA + NAD+ <=> Glutaryl-CoA + CO2 + NADH + H+ (R01933, EC 1.2.1.-). Catalysed by dihydrolipoyl dehydrogenase: LPD1; 2-oxoglutarate dehydrogenase E2 component (dihydrolipoamide succinyltransferase): KGD2.
- 2-Oxoadipate <=> L-2-Aminoadipate. L-2-Aminoadipate + 2-Oxoglutarate <=> 2-Oxoadipate + L-Glutamate (R01939, EC 2.6.1.39). Catalysed by aromatic amino acid aminotransferase I / 2-aminoadipate transaminase: ARO8.
- Pyruvate => Acetyl-CoA. Pyruvate + CoA + NAD+ <=> Acetyl-CoA + CO2 + NADH + H+ (R00209, EC 1.2.1.104). Catalysed by pyruvate dehydrogenase E1 component subunit alpha: PDA1 (18247816); pyruvate dehydrogenase E1 component subunit beta: PDB1 (18249876); dihydrolipoyl dehydrogenase: LPD1; pyruvate dehydrogenase E2 component (dihydrolipoyllysine-residue acetyltransferase): LAT1 (18246668).
- 3-Methyl-2-oxobutanoic acid => 2-Methylpropanoyl-CoA. 3-Methyl-2-oxobutanoic acid + CoA + NAD+ <=> 2-Methylpropanoyl-CoA + CO2 + NADH + H+ (R01210, EC 1.2.1.25). Catalysed by dihydrolipoyl dehydrogenase: LPD1.
- 2-Oxobutanoate <=> (S)-2-Aminobutanoate. (S)-2-Aminobutanoate + 2-Oxoglutarate <=> 2-Oxobutanoate + L-Glutamate (R10991, EC 2.6.1.42). Catalysed by branched-chain amino acid aminotransferase: BAT21.
- (S)-3-Methyl-2-oxopentanoic acid => (S)-2-Methylbutanoyl-CoA. (S)-3-Methyl-2-oxopentanoic acid + CoA + NAD+ <=> (S)-2-Methylbutanoyl-CoA + CO2 + NADH + H+ (R03171, EC 1.2.1.25). Catalysed by dihydrolipoyl dehydrogenase: LPD1.
- Oxaloacetate <=> L-Aspartate. L-Aspartate + 2-Oxoglutarate <=> Oxaloacetate + L-Glutamate (R00355, EC 2.6.1.1). Catalysed by aspartate aminotransferase, cytoplasmic: AAT21, PSN45_005148, AAT22, PSN45_000924.
- alpha-Isopropylmalate => (2R,3S)-3-Isopropylmalate. (2R,3S)-3-Isopropylmalate <=> alpha-Isopropylmalate (R10170, EC 4.2.1.33). Catalysed by 3-isopropylmalate dehydratase: LEU1.
- (2R,3S)-3-Isopropylmalate => 4-Methyl-2-oxopentanoate. (2R,3S)-3-Isopropylmalate + NAD+ <=> 4-Methyl-2-oxopentanoate + CO2 + NADH + H+ (R10052, EC 1.1.1.85). Catalysed by 3-isopropylmalate dehydrogenase: LEU2.
- 4-Methyl-2-oxopentanoate <=> L-Leucine. L-Leucine + 2-Oxoglutarate <=> 4-Methyl-2-oxopentanoate + L-Glutamate (R01090, EC 2.6.1.42). Catalysed by branched-chain amino acid aminotransferase: BAT21.
- 4-Methyl-2-oxopentanoate => 3-Methylbutanoyl-CoA. 4-Methyl-2-oxopentanoate + CoA + NAD+ <=> 3-Methylbutanoyl-CoA + CO2 + NADH + H+ (R01651, EC 1.2.1.25). Catalysed by dihydrolipoyl dehydrogenase: LPD1.
- L-Alanine <=> Pyruvate. L-Alanine + Glyoxylate <=> Pyruvate + Glycine (R00369, EC 2.6.1.44). Catalysed by alanine-glyoxylate transaminase / serine-glyoxylate transaminase / serine-pyruvate transaminase: PSN45_004077 (18247158).
- Links 2-Oxo-5-methylthiopentanoic acid and Homomethionine. 2-Oxo-5-methylthiopentanoic acid + L-Amino acid <=> Homomethionine + 2-Oxo acid (R08622, EC 2.6.1.-). Catalysed by branched-chain amino acid aminotransferase: BAT21.
- Links 2-Oxo-6-methylthiohexanoic acid and Dihomomethionine. 2-Oxo-6-methylthiohexanoic acid + L-Amino acid <=> Dihomomethionine + 2-Oxo acid (R08626, EC 2.6.1.-). Catalysed by branched-chain amino acid aminotransferase: BAT21.

Name of this pathway: 2-Oxocarboxylic acid metabolism - Yamadazyma tenuis
KEGG pathway cten01210
Class: Pathway map

2-Oxocarboxylic acids, also called 2-oxo acids and alpha-keto acids, are the most elementary set of metabolites that includes pyruvate (2-oxopropanoate), 2-oxobutanoate, oxaloacetate (2-oxosuccinate) and 2-oxoglutarate. This diagram illustrates the architecture of chain extension and modification reaction modules for 2-oxocarboxylic acids. The chain extension module RM001 is a tricarboxylic pathway where acetyl-CoA derived carbon is used to extend the chain length by one. The chain modification modules RM002 (including RM032) and RM033, together with a reductive amination step (RC00006 or RC00036), generate basic and branched-chain amino acids, respectively. The modification module RM030 is used in the biosynthesis of glucosinolates, a class of plant secondary metabolites, for conversion to oxime followed by addition of thio-glucose moiety. Furthermore, the chain extension from 2-oxoadipate to 2-oxosuberate is followed by coenzyme B biosynthesis in methonogenic archaea.

## Modules complete in this genome
- Valine/isoleucine biosynthesis, pyruvate => valine / 2-oxobutanoate => isoleucine (M00019)
- Citrate cycle, first carbon oxidation, oxaloacetate => 2-oxoglutarate (M00010)
- Citrate cycle, second carbon oxidation, 2-oxoglutarate => oxaloacetate (M00011)
- Lysine biosynthesis, 2-oxoglutarate => 2-oxoadipate (M00433)
- Leucine biosynthesis, 2-oxoisovalerate => 2-oxoisocaproate (M00432)
- Pyruvate oxidation, pyruvate => acetyl-CoA (M00307)
